One subsystem of Burkholderia.gladioli_13_model (LanCong07/maize), a genome-scale metabolic model of Burkholderia gladioli: 34 reactions and 11 genes.
The model file names no subsystems; reactions are grouped by the subsystem or pathway that their identifiers have in BiGG, VMH, KEGG or MetaCyc, so a group may be only a fragment of its pathway.

1. Alcohol dehydrogenase (glycerol), EC 1.1.1.21, 1.1.1.72
   D-Glyceraldehyde + H+ + NADH <=> Glycerol + NAD+  (cytosol)
   Genes: bin2_fa_47

2. Glycerol kinase, EC 2.7.1.30
   ATP + Glycerol => ADP + Glycerol 3-phosphate + H+  (cytosol)
   Genes: bin2_fa_21

3. Glycerol-3-phosphatase, EC 3.1.3.2, 3.1.3.21
   Glycerol 3-phosphate + H2O => Glycerol + Phosphate  (cytosol)

4. Aldehyde dehydrogenase (phenylacetaldehyde, NAD), EC 1.2.1.39, 1.2.1.5
   H2O + NAD+ + Phenylacetaldehyde <=> 2 H+ + NADH + Phenylacetic acid  (cytosol)
   Genes: bin2_fa_47

5. Phenylacetate-CoA ligase, EC 6.2.1.30
   ATP + CoA + Phenylacetic acid => AMP + Phenylacetyl-CoA + Diphosphate  (cytosol)
   Genes: bin2_fa_20

6. Phenylacetyl-CoA thioesterase
   H2O + Phenylacetyl-CoA => CoA + H+ + Phenylacetic acid  (cytosol)

7. Aldehyde dehydrogenase (acetaldehyde, NAD), EC 1.2.1.3, 1.2.1.5
   Acetaldehyde + H2O + NAD+ => Acetate + 2 H+ + NADH  (cytosol)
   Genes: bin2_fa_47

8. Aldehyde dehydrogenase (acetaldehyde, NADP), EC 1.2.1.-, 1.2.1.4, 1.2.1.5
   Acetaldehyde + H2O + NADP+ => Acetate + 2 H+ + NADPH  (cytosol)
   Genes: bin2_fa_47

9. Aldehyde dehydrogenase (propanal, NADP)
   H2O + NADP+ + Propanal => 2 H+ + NADPH + Propionate (n-C3:0)  (cytosol)
   Genes: bin2_fa_47

10. Propionate kinase, EC 2.7.2.15
   ADP + Propanoyl phosphate <=> ATP + Propionate (n-C3:0)  (cytosol)

11. Acetyl-CoA:butyrate-CoA transferase, EC 2.8.3.8
   Acetyl-CoA + Butyrate (n-C4:0) => Acetate + Butanoyl-CoA  (cytosol)

12. Galactarate dehydratase, EC 4.2.1.42
   D-Galactarate => 5-Dehydro-4-deoxy-D-glucarate + H2O  (cytosol)
   Genes: bin2_fa_35

13. Glycolate oxidase
   Glycolate + Ubiquinone-8 => Glyoxylate + Ubiquinol-8  (cytosol)

14. Glycine transaminase, EC 2.6.1.4, 2.6.1.44
   L-Glutamate + Glyoxylate => 2-Oxoglutarate + Glycine  (cytosol)

15. Lactaldehyde dehydrogenase, EC 1.2.1.22
   H2O + L-Lactaldehyde + NAD+ => 2 H+ + L-Lactate + NADH  (cytosol)
   Genes: bin2_fa_47

16. Lacaldehyde reductase (S-propane-1,2-diol forming), EC 1.1.1.77
   H+ + L-Lactaldehyde + NADH <=> (S)-Propane-1,2-diol + NAD+  (cytosol)

17. 2-methylcitrate dehydratase, EC 4.2.1.79
   2-Methylcitrate => Cis-2-Methylaconitate + H2O  (cytosol)

18. 2-methylisocitrate dehydratase, EC 4.2.1.99
   Cis-2-Methylaconitate + H2O <=> Methylisocitrate  (cytosol)
   Genes: bin2_fa_40 or bin2_fa_41 or bin2_fa_8

19. Maltooligosyltrehalose synthase (maltotetraose)
   Maltotetraose => Maltosyltrehalose  (cytosol)

20. Maltooligosyltrehalose trehalohydrolase (maltosyltrehalose)
   H2O + Maltosyltrehalose => Maltose + Trehalose  (cytosol)

21. Maltose trehalose isomerase, EC 5.4.99.16
   Trehalose <=> Maltose  (cytosol)
   Genes: bin2_fa_58

22. 2-Oxobutanoate formate lyase, EC 2.3.1.54
   2-Oxobutanoate + CoA => Formate + Propanoyl-CoA  (cytosol)

23. Phosphate acetyltransferase, EC 2.3.1.222, 2.3.1.8
   Phosphate + Propanoyl-CoA => CoA + Propanoyl phosphate  (cytosol)
   Genes: bin2_fa_6

24. 3-oxoacid CoA-transferase (Succinyl-CoA: 3-methylbutanoate)
   3-Methylbutanoic acid + Succinyl-CoA <=> Isovaleryl-CoA + Succinate  (cytosol)

25. 3-Methylbutanoyl-CoA:(acceptor) 2,3-oxidoreductase, EC 1.3.8.4, 1.3.8.7, 1.3.99.10
   FAD + Isovaleryl-CoA <=> 3-Methylbut-2-enoyl-CoA + FADH2  (cytosol)

26. Phytase (periplasm)
   6 H2O + Myo-Inositol hexakisphosphate => Myo-Inositol + 6 Phosphate  (periplasm)

27. Phosphopentomutase, EC 5.4.2.2, 5.4.2.7
   Alpha-D-Ribose 1-phosphate <=> Alpha-D-Ribose 5-phosphate  (cytosol)

28. Ribose 1-phosphokinase
   ATP + Alpha-D-Ribose 1-phosphate => ADP + H+ + D-Ribose 1,5-bisphosphate  (cytosol)

29. Ribose-1,5-bisphosphokinase, EC 2.7.4.23
   ATP + D-Ribose 1,5-bisphosphate => ADP + 5-Phospho-alpha-D-ribose 1-diphosphate  (cytosol)

30. Acyl-CoA dehydrogenase (pentanoyl-CoA)
   FAD + Pentanoyl-CoA <=> FADH2 + Pent-2-enoyl-CoA  (cytosol)
   Genes: bin2_fa_60

31. Trehalose-6-phosphate hydrolase, EC 3.2.1.122, 3.2.1.93
   H2O + Alpha,alpha'-Trehalose 6-phosphate => D-Glucose 6-phosphate + D-Glucose  (cytosol)

32. Alpha,alpha-trehalose-phosphate synthase (UDP-forming), EC 2.4.1.15
   D-Glucose 6-phosphate + UDPglucose => H+ + Alpha,alpha'-Trehalose 6-phosphate + UDP  (cytosol)
   Genes: bin2_fa_73

33. Trehalose-phosphatase, EC 3.1.3.12
   H2O + Alpha,alpha'-Trehalose 6-phosphate => Phosphate + Trehalose  (cytosol)

Boundary reactions, extracellular space, both ways: (S)-Propane-1,2-diol.

Subsystem: Alternate Carbon Metabolism